One subsystem of 1323.0 (lanl/friendlyNets), a genome-scale metabolic model of Faecalicoccus pleomorphus: 11 reactions and 7 genes.
The model file names no subsystems; reactions are grouped by the subsystem or pathway that their identifiers have in BiGG, VMH, KEGG or MetaCyc, so a group may be only a fragment of its pathway.

1. 1-Deoxy-D-xylulose-5-phosphate isomeroreductase, EC 1.1.1.267
   2-C-methyl-D-erythritol4-phosphate + NADP <-> 1-deoxy-D-xylulose5-phosphate + NADPH + H+  (cytosol)
   Genes: WP_117446334.1

2. CTP: 2-C-Methyl-D-erythritol 4-phosphate cytidylyltransferase, EC 2.7.7.60
   CTP + 2-C-methyl-D-erythritol4-phosphate -> PPi + 4--cytidine5-diphospho-2-C-methyl-D-erythritol  (cytosol)
   Genes: WP_117446032.1

3. ATP:4-(Cytidine 5'-diphospho)-2-C-methyl-D-erythritol 2-phosphotransferase, EC 2.7.1.148
   4--cytidine5-diphospho-2-C-methyl-D-erythritol + ATP -> ADP + H+ + 2-phospho-4--cytidine5-diphospho-2-C-methyl-D-erythritol  (cytosol)
   Genes: WP_117446061.1

4. 2-Phospho-4-(cytidine 5'-diphospho)-2-C-methyl-D-erythritol CMP-lyase (cyclizing), EC 4.6.1.12
   2-phospho-4--cytidine5-diphospho-2-C-methyl-D-erythritol <-> 2-C-methyl-D-erythritol2-4-cyclodiphosphate + CMP  (cytosol)
   Genes: WP_117445677.1

5. (E)-4-hydroxy-3-methylbut-2-en-1-yl-diphosphate:oxidized ferredoxinoxidoreductase (hydrating), EC 1.17.7.1
   2 H+ + 2-C-methyl-D-erythritol2-4-cyclodiphosphate + 2 Reducedferredoxin -> H2O + 1-Hydroxy-2-methyl-2-butenyl 4-diphosphate + 2 Oxidizedferredoxin  (cytosol)

6. 1-hydroxy-2-methyl-2-(E)-butenyl 4-diphosphate reductase (dmpp), EC 1.17.1.2
   1-Hydroxy-2-methyl-2-butenyl 4-diphosphate + NADH + H+ -> DMAPP + H2O + NAD  (cytosol)
   Genes: WP_117447034.1

7. Dimethylallyl-diphosphate:isopentenyl-diphosphate, EC 2.5.1.1
   Isopentenyldiphosphate + DMAPP -> PPi + H+ + Geranyldiphosphate  (cytosol)

8. Geranyl-diphosphate:isopentenyl-diphosphate geranyltrans-transferase, EC 2.5.1.10
   Geranyldiphosphate + Isopentenyldiphosphate -> PPi + H+ + Farnesyldiphosphate  (cytosol)
   Genes: WP_117445339.1

9. (2E,6E)-farnesyl-diphosphate:isopentenyl-diphosphate farnesyltranstransferase (adding 4 isopentenyl units), EC 2.5.1.30
   4 Isopentenyldiphosphate + Farnesyldiphosphate -> 4 PPi + 4 H+ + all-trans-Heptaprenyl diphosphate  (cytosol)
   Genes: DYD58_RS09660 [WP_022790629.1]

10. isopentenyl-diphosphate:NAD(P)+ oxidoreductase, EC 1.17.1.2
   NADPH + H+ + 1-Hydroxy-2-methyl-2-butenyl 4-diphosphate -> H2O + NADP + Isopentenyldiphosphate  (cytosol)
   Genes: WP_117447034.1

11. (2E,6E)-farnesyl-diphosphate:isopentenyl-diphosphate cistransferase (adding 8 isopentenyl units), EC 2.5.1.31
   7 Isopentenyldiphosphate + trans,trans,cis-Geranylgeranyl diphosphate -> 7 PPi + 7 H+ + Bactoprenyl diphosphate  (cytosol)

Genes: WP_117446334.1, WP_117445677.1, WP_117446061.1, WP_117447034.1, WP_117446032.1, WP_117445339.1, DYD58_RS09660

Subsystem: Terpenoid backbone biosynthesis